Fatty acid oxidation in Homo sapiens (part 3 of 3)
Subsystem of blankName (saracardoso/Metabolic_Models), a genome-scale metabolic model of Homo sapiens. It holds 455 reactions and 65 genes.

306. RE3173R
   H+ + NADPH + trans,cis,cis,cis,cis-2,12,15,18,21-tetracosapentaenoyl-CoA -> 12,15,18,21-tetracosatetraenoyl-CoA + NADP+  (endoplasmic reticulum)
   Genes: ELOVL1
   Evidence: PMID 10970790 Closed in the default model.

307. RE3120R, EC 1.2.1.48
   (5Z,8Z,11Z,14Z,17Z)-eicosapentaenoyl-CoA + H+ + malonyl-CoA -> CO2 + CoA + 3-oxo-docosa-7,10,13,16,19-all-cis-pentaenoyl-CoA  (endoplasmic reticulum)
   Genes: ELOVL5 or ELOVL1 or ELOVL6 or ELOVL2
   Evidence: PMID 10970790 Closed in the default model.

308. RE3121R, EC 6.2.1.24
   H+ + NADPH + 3-oxo-docosa-7,10,13,16,19-all-cis-pentaenoyl-CoA -> NADP+ + 3(S)-hydroxy-docosa-7,10,13,16,19-all-cis-pentaenoyl-CoA  (endoplasmic reticulum)
   Genes: ELOVL1
   Evidence: PMID 10970790 Closed in the default model.

309. RE3122R, EC 1.2.1.48
   3(S)-hydroxy-docosa-7,10,13,16,19-all-cis-pentaenoyl-CoA -> H2O + 2-trans-7,10,13,16,19-all-cis-docosahexaenoyl-CoA  (endoplasmic reticulum)
   Genes: ELOVL1
   Evidence: PMID 10970790 Closed in the default model.

310. RE3119R, EC 1.14.11.18
   H+ + NADPH + 2-trans-7,10,13,16,19-all-cis-docosahexaenoyl-CoA -> (7Z,10Z,13Z,16Z,19Z)-docosapentaenoyl-CoA + NADP+  (endoplasmic reticulum)
   Genes: ELOVL1
   Evidence: PMID 10970790 Closed in the default model.

311. RE3147C
   (4Z,7Z,10Z,13Z,16Z,19Z)-docosahexaenoyl-CoA + 3 H+ + NADPH -> (7Z,10Z,13Z,16Z)-docosatetraenoyl-CoA + NADP+  (cytosol)
   Evidence: PMID 10970790 Closed in the default model.

312. RE3148C
   (7Z,10Z,13Z,16Z)-docosatetraenoyl-CoA + malonyl-CoA -> 3-oxo-tetracosa-9,12,15,18,21-all-cis-pentaenoyl-CoA + CO2 + CoA + H+  (cytosol)
   Genes: ELOVL5 or ELOVL4 or ELOVL6 or ELOVL2
   Evidence: PMID 10970790 Closed in the default model.

313. RE3147R
   (4Z,7Z,10Z,13Z,16Z,19Z)-docosahexaenoyl-CoA + 3 H+ + NADPH <-> (7Z,10Z,13Z,16Z)-docosatetraenoyl-CoA + NADP+  (endoplasmic reticulum)
   Genes: ELOVL1
   Evidence: PMID 10970790

314. RE3161R
   H+ + linoleoyl-CoA + malonyl-CoA -> CO2 + CoA + 3-oxoeicosa-cis,cis-11,14-dienoyl-CoA  (endoplasmic reticulum)
   Genes: ELOVL5 or ELOVL1 or ELOVL6 or ELOVL2
   Evidence: PMID 10970790 Closed in the default model.

315. RE3162R
   H+ + NADPH + 3-oxoeicosa-cis,cis-11,14-dienoyl-CoA -> NADP+ + (3S)-hydroxy-eicosa-cis,cis-11,14-dienoyl-CoA  (endoplasmic reticulum)
   Genes: ELOVL1
   Evidence: PMID 10970790 Closed in the default model.

316. RE3163R
   (3S)-hydroxy-eicosa-cis,cis-11,14-dienoyl-CoA -> H2O + trans,cis,cis-2,11,14-eicosatrienoyl-CoA  (endoplasmic reticulum)
   Genes: ELOVL1
   Evidence: PMID 10970790 Closed in the default model.

317. RE3164R
   H+ + NADPH + trans,cis,cis-2,11,14-eicosatrienoyl-CoA -> (11Z,14Z)-eicosadienoyl-CoA + NADP+  (endoplasmic reticulum)
   Genes: ELOVL1
   Evidence: PMID 10970790 Closed in the default model.

318. RE3165R
   dihomo-gamma-linolenoyl-CoA + H+ + malonyl-CoA -> CO2 + CoA + 3-oxo-docosa-cis,cis,cis-10,13,16-trienoyl-CoA  (endoplasmic reticulum)
   Genes: ELOVL5 or ELOVL1 or ELOVL6 or ELOVL2
   Evidence: PMID 10970790 Closed in the default model.

319. RE3166R, EC 6.2.1.3
   H+ + NADPH + 3-oxo-docosa-cis,cis,cis-10,13,16-trienoyl-CoA -> NADP+ + 3(S)-hydroxy-10,13,16-all-cis-docosatrienoyl-CoA  (endoplasmic reticulum)
   Genes: ELOVL1
   Evidence: PMID 10970790 Closed in the default model.

320. RE3167R, EC 1.3.1.70
   3(S)-hydroxy-10,13,16-all-cis-docosatrienoyl-CoA -> H2O + trans,cis,cis,cis-2,10,13,16-docosatetraenoyl-CoA  (endoplasmic reticulum)
   Genes: ELOVL1
   Evidence: PMID 10970790 Closed in the default model.

321. RE3168R, EC 2.3.1.16
   H+ + NADPH + trans,cis,cis,cis-2,10,13,16-docosatetraenoyl-CoA -> 10,13,16-docosatrienoyl-CoA + NADP+  (endoplasmic reticulum)
   Genes: ELOVL1
   Evidence: PMID 10970790 Closed in the default model.

322. Transport of 2-Methylcrotonoyl Coenzyme A into Cytosol
   tiglyl-CoA [mitochondria] <-> tiglyl-CoA [cytosol]
   Genes: DBI
   Evidence: PMID 20511713, 11859412, 16908521, 8001684

323. Transport of (R)-3-Hydroxybutanoyl Coenzyme A into Cytosol
   (R)-3-hydroxybutanoyl-CoA [mitochondria] <-> (R)-3-hydroxybutanoyl-CoA [cytosol]
   Genes: DBI
   Evidence: PMID 20511713, 11859412, 16908521, 8001684

324. Transport of Decenoyl Carnitine into Extra Cellular Space
   Decenoyl Carnitine [cytosol] -> Decenoyl Carnitine [extracellular]
   Evidence: PMID 19720082 Closed in the default model.

325. Transport of Butyryl Carnitine into the Extra Cellular Space, EC 1.1.1.62
   O-butanoylcarnitine [cytosol] -> O-butanoylcarnitine [extracellular]
   Evidence: PMID 19720082 Closed in the default model.

326. Transport of Octenoyl Carnitine into the Extra Cellular Space
   Octenoyl Carnitine [cytosol] -> Octenoyl Carnitine [extracellular]
   Evidence: PMID 12828998 Closed in the default model.

327. Transport of Octanoyl Carnitine into the Extra Cellular Space
   L-octanoylcarnitine [cytosol] -> L-octanoylcarnitine [extracellular]
   Evidence: PMID 19720082 Closed in the default model.

328. Transport of Decanoate (N-C10:0) into the E.R. by Diffusion
   decanoic acid [cytosol] -> decanoic acid [endoplasmic reticulum]
   Evidence: PMID 20086080, 16829065, 19801636, 10446294 Closed in the default model.

329. Fatty Acid Omega Oxidation (Mc10->W-Ohmc10), Endoplasmatic Reticulum
   H+ + NADPH + O2 + decanoic acid -> H2O + NADP+ + W-Hydroxydecanoicacid  (endoplasmic reticulum)
   Genes: CYP4F2 and CYP4F3 Closed in the default model.

330. Transport of W-Hydroxydecanoic Acid by Diffusion
   W-Hydroxydecanoicacid [endoplasmic reticulum] -> W-Hydroxydecanoicacid [cytosol]
   Evidence: PMID 10331655, 11478366 Closed in the default model.

331. Fatty Acid Omega Oxidation (W-Ohmc10->Dc10)
   H2O + 2 NAD+ + W-Hydroxydecanoicacid -> 3 H+ + 2 NADH + Sebacicacid  (cytosol)
   Genes: ALDH3A2 and ADH5 Closed in the default model.

332. Activation of Sebacic Acidd
   ATP + CoA + Sebacicacid -> AMP + PPi + Sebacoyl Coenzyme A  (cytosol)
   Evidence: PMID 16103133 Closed in the default model.

333. Transport of Sebacic Acid into Cytosol (Diffusion)
   Sebacicacid [peroxisome] <-> Sebacicacid [cytosol]
   Evidence: PMID 20086080, 16829065, 19801636, 10446294

334. Transport of Dodecenoyl Carnitine into Extra Cellular Space
   Dodecenoyl Carnitine [cytosol] -> Dodecenoyl Carnitine [extracellular]
   Evidence: PMID 20026021 Closed in the default model.

335. Transport of Decadienoyl Carnitine into the Extra Cellular Space
   Decadienoyl Carnitine [cytosol] -> Decadienoyl Carnitine [extracellular]
   Evidence: PMID 21215187 Closed in the default model.

336. Absorption Or Uptake of 13-Docosenoic Acid into Cells
   ATP [cytosol] + cis-erucic acid [extracellular] + CoA [cytosol] -> AMP [cytosol] + PPi [cytosol] + 13-Docosenoyl Coenzyme A [cytosol]
   Genes: SLC27A5 or SLC27A6 or SLC27A1 or SLC27A2 or SLC27A3 or SLC27A4
   Evidence: PMID 16868315, 17901542, 16357361, 17495600

337. Transport of Docosanoic Acid by Diffusion
   behenic acid [cytosol] <-> behenic acid [endoplasmic reticulum]
   Evidence: PMID 10331655, 11478365

338. Fatty Acid Omega Oxidation by Hydroxylases (C22->C22Dc), Endoplasmatic Reticulum
   behenic acid + 2 H+ + 3 NADPH + 3 O2 -> 4 H2O + 3 NADP+ + Docosanedioicacid  (endoplasmic reticulum)
   Genes: CYP4F2 and CYP4F3
   Evidence: PMID 15716582, 19783438 Closed in the default model.

339. Transport of Docosanedioic Acid by Diffusion
   Docosanedioicacid [endoplasmic reticulum] -> Docosanedioicacid [cytosol]
   Evidence: PMID 10331655, 11478366 Closed in the default model.

340. Excretion of Docosanedioic Acid
   Docosanedioicacid [cytosol] -> Docosanedioicacid [extracellular]
   Evidence: PMID 15716582 Closed in the default model.

341. Fatty Acid Omega Oxidation (C22->W-Ohc22), Endoplasmatic Reticulum
   behenic acid + NADPH + O2 -> H2O + NADP+ + W-Hydroxydocosanoicacid  (endoplasmic reticulum)
   Genes: CYP4F2 and CYP4F3
   Evidence: PMID 15716582, 19783438 Closed in the default model.

342. Transport of W-Hydroxydocosanoic Acid by Diffusion
   W-Hydroxydocosanoicacid [endoplasmic reticulum] -> W-Hydroxydocosanoicacid [cytosol]
   Evidence: PMID 10331655, 11478366 Closed in the default model.

343. Fatty Acid Omega Oxidation (W-Ohc22->C22Dc)
   H2O + 2 NAD+ + W-Hydroxydocosanoicacid -> 2 H+ + 2 NADH + Docosanedioicacid  (cytosol)
   Genes: ALDH3A2 and ADH5
   Evidence: PMID 15716582 Closed in the default model.

344. Fatty Acid Beta Oxidation (C10:1->C8:0), Peroxisomal
   (2E)-decenoyl-CoA + CoA + H2O + NAD+ -> acetyl-CoA + H+ + NADH + octanoyl-CoA  (peroxisome)
   Genes: ACAA1 and EHHADH and HSD17B4
   Evidence: PMID 20558530

345. Fatty Acid Beta Xoidation (C12:1->C10), Peroxisomal
   (2E)-dodecenoyl-CoA + CoA + H2O + NAD+ -> acetyl-CoA + decanoyl-CoA + H+ + NADH  (peroxisome)
   Genes: ACAA1 and EHHADH and HSD17B4
   Evidence: PMID 10709653, 11296696, 11330072, 16766224

346. Fatty Acid Alpha Oxidation (2-Hydroxyphytanoyl Coenzyme A) (NADP), Peroxisomal
   2-hydroxyphytanoyl-CoA + H2O + NADP+ -> formyl-CoA + 2 H+ + NADPH + pristanic acid  (peroxisome)
   Genes: ALDH3A2 and HACL1
   Evidence: PMID 11356164, 8144536

347. Fatty Acid Alpha Oxidation (2-Hydroxyphytanoyl Coenzyme A) (NAD), Peroxisomal
   2-hydroxyphytanoyl-CoA + H2O + NAD+ -> formyl-CoA + 2 H+ + NADH + pristanic acid  (peroxisome)
   Genes: ALDH3A2 and HACL1
   Evidence: PMID 11591435

348. Fatty Acid Omega Oxidation (C16->W-Ohc16), Endoplasmatic Reticulum
   H+ + NADPH + O2 + palmitate -> H2O + NADP+ + 16-hydroxyhexadecanoic acid  (endoplasmic reticulum)
   Genes: CYP4F2 and CYP4F3
   Evidence: PMID 4703570, 9827430, 15060085 Closed in the default model.

349. Transport of W-Hydroxypalmitic Acid by Diffusion
   16-hydroxyhexadecanoic acid [endoplasmic reticulum] -> 16-hydroxyhexadecanoic acid [cytosol]
   Evidence: PMID 10331655, 11478366 Closed in the default model.

350. Fatty Acid Omega Oxidation (W-Ohc16->C16Dc)
   16-hydroxyhexadecanoic acid + H2O + 2 NAD+ -> 3 H+ + 2 NADH + Hexadecanediocacid  (cytosol)
   Genes: ALDH3A2 and ADH5
   Evidence: PMID 15060085, 4062873

351. Transport of Hexadecanedioc Acid by Diffusion
   Hexadecanediocacid [cytosol] -> Hexadecanediocacid [endoplasmic reticulum]
   Evidence: PMID 10331655, 11478366 Closed in the default model.

352. Fatty Acid Activation (C16Dc), Endoplasmatic Reticulum
   ATP + CoA + Hexadecanediocacid -> AMP + PPi + Hexadecanedioyl Coenzyme A  (endoplasmic reticulum)
   Genes: ACSL5
   Evidence: PMID 15060085, 4062873 Closed in the default model.

353. Transport of Hexadecanedioyl Coa
   Hexadecanedioyl Coenzyme A [endoplasmic reticulum] <-> Hexadecanedioyl Coenzyme A [cytosol]
   Genes: DBI
   Evidence: PMID 20511713, 11859412, 16908521, 8001684

354. Transport of Hexadecanedioyl Coa
   Hexadecanedioyl Coenzyme A [endoplasmic reticulum] -> Hexadecanedioyl Coenzyme A [peroxisome]
   Genes: DBI
   Evidence: PMID 20511713, 11859412, 16908521, 8001684

355. Fatty Acid Beta Oxidation (C16Dc->C14Dc), Peroxisomal
   CoA + H2O + NAD+ + O2 + Hexadecanedioyl Coenzyme A -> acetyl-CoA + H+ + H2O2 + NADH + Tetradecanedioyl Coenzyme A  (peroxisome)
   Genes: ACAA1 and EHHADH and HSD17B4 and ACOX1
   Evidence: PMID 15060085, 9827430

356. Fatty Acid Beta Oxidation (C14Dc->C12Dc), Peroxisomal
   CoA + H2O + NAD+ + O2 + Tetradecanedioyl Coenzyme A -> acetyl-CoA + H+ + H2O2 + NADH + Dodecanedioyl Coenzyme A  (peroxisome)
   Genes: ACAA1 and EHHADH and HSD17B4 and ACOX1
   Evidence: PMID 15060085, 9827430, 12651823

357. Thioesterification of Dodecanedioyl Coenzyme A for Release into Cytosol
   H2O + Dodecanedioyl Coenzyme A -> CoA + H+ + Dodecanedioic Acid  (peroxisome)
   Genes: ACOT8
   Evidence: PMID 15007068, 18538142, 16141203

358. Transport of Dodecanedioic Acid by Diffusion
   Dodecanedioic Acid [peroxisome] <-> Dodecanedioic Acid [cytosol]
   Evidence: PMID 20086080, 16829065, 19801636, 10446294

359. Activation of Dodecanedioic Acid
   ATP + CoA + Dodecanedioic Acid -> AMP + PPi + Dodecanedioyl Coenzyme A  (cytosol)
   Evidence: PMID 16103133 Closed in the default model.

360. Fatty Acid Beta Oxidation (C12Dc->C10Dc), Peroxisomal
   CoA + H2O + NAD+ + O2 + Dodecanedioyl Coenzyme A -> acetyl-CoA + H+ + H2O2 + NADH + Sebacoyl Coenzyme A  (peroxisome)
   Genes: ACAA1 and EHHADH and HSD17B4 and ACOX1
   Evidence: PMID 15060085, 9827430, 20543534 Closed in the default model.

361. Fatty Acid Beta Oxidation (C10Dc->C8Dc)
   CoA + H2O + NAD+ + O2 + Sebacoyl Coenzyme A -> acetyl-CoA + H+ + H2O2 + NADH + Suberyl Coenzyme A  (peroxisome)
   Genes: ACAA1 and EHHADH and HSD17B4 and ACOX1
   Evidence: PMID 15060085, 9827430 Closed in the default model.

362. Fatty Acid Beta Oxidation (C8Dc->C6Dc), Peroxisomal
   CoA + H2O + NAD+ + O2 + Suberyl Coenzyme A -> acetyl-CoA + H+ + H2O2 + NADH + Adipoyl Coenzyme A  (peroxisome)
   Genes: ACAA1 and EHHADH and HSD17B4 and ACOX1
   Evidence: PMID 15060085, 9827430 Closed in the default model.

363. Production of Adipoyl Carnitine
   L-carnitine + Adipoyl Coenzyme A <-> CoA + Adipoyl Carnitine  (peroxisome)
   Genes: CROT
   Evidence: PMID 15060085, 18264800, 20560540

364. Thioesterification of Adipoyl Coenzyme A for Release into Cytosol
   H2O + Adipoyl Coenzyme A -> CoA + H+ + Adipic Acid  (peroxisome)
   Genes: ACOT8
   Evidence: PMID 15007068, 18538142, 16141203

365. Transport into Cytosol (Diffusion)
   Adipic Acid [peroxisome] <-> Adipic Acid [cytosol]
   Evidence: PMID 20086080, 16829065, 19801636, 10446294

366. Activation of Adipic Acid for Formation of Adipoyl Carnitine
   ATP + CoA + Adipic Acid -> AMP + PPi + Adipoyl Coenzyme A  (cytosol)
   Evidence: PMID 16103133 Closed in the default model.

367. Fatty Acid Beta Oxidation (C6Dc->C4Dc), Peroxisomal
   CoA + H2O + NAD+ + O2 + Adipoyl Coenzyme A -> acetyl-CoA + H+ + H2O2 + NADH + succinyl-CoA  (peroxisome)
   Genes: ACAA1 and EHHADH and HSD17B4 and ACOX1
   Evidence: PMID 15060085, 9827430

368. Production of Succinyl Carnitine
   L-carnitine + succinyl-CoA <-> CoA + Succinyl Carnitine  (peroxisome)
   Genes: CROT
   Evidence: PMID 15060085, 18264800, 20560540

369. Thioesterification of Succinyl Coenzyme A for Release into Cytosol
   H2O + succinyl-CoA -> CoA + H+ + succinate  (peroxisome)
   Genes: ACOT8 or ACOT4
   Evidence: PMID 15007068, 18538142, 16141203 Closed in the default model.

370. Formation of 3-Hydroxy-Adipoyl Coa, EC 1.3.3.6, 4.2.1.17
   H2O + O2 + Adipoyl Coenzyme A -> H2O2 + 3-Hydroxy-Adipoyl Coenzyme A  (peroxisome)
   Genes: (EHHADH and ACOX1) or (ECH1 and ACOX1)
   Evidence: PMID 2739576

371. Formation of 3-Hydroxy-Adipate
   H2O + 3-Hydroxy-Adipoyl Coenzyme A -> CoA + H+ + 3-Hydroxy-Adipate  (peroxisome)
   Evidence: PMID 2739576

372. Thioesterification of Suberyl Coenzyme A for Release into Cytosol
   H2O + Suberyl Coenzyme A -> CoA + H+ + Suberic Acid  (peroxisome)
   Genes: ACOT8
   Evidence: PMID 15007068, 18538142, 16141203

373. Transport of Suberic Acid into Cytosol (Diffusion)
   Suberic Acid [peroxisome] <-> Suberic Acid [cytosol]
   Evidence: PMID 20086080, 16829065, 19801636, 10446294

374. Activation of Suberic Acid for Formation of Suberyl Carnitine
   ATP + CoA + Suberic Acid -> AMP + PPi + Suberyl Coenzyme A  (cytosol)
   Evidence: PMID 16103133 Closed in the default model.

375. Production of Suberyl Carnitine
   L-carnitine + Suberyl Coenzyme A <-> CoA + Suberyl Carnitine  (peroxisome)
   Genes: CROT
   Evidence: PMID 15060085, 18264800, 20560540

376. Formation of 3-Hydoxy-Suberyl Coa, EC 1.3.3.6, 4.2.1.17
   H2O + O2 + Suberyl Coenzyme A -> H2O2 + 3-Hydoxy-Suberyl Coenzyme A  (peroxisome)
   Genes: (EHHADH and ACOX1) or (ECH1 and ACOX1)

377. Formation of 3-Hydoxy-Suberic Acid
   H2O + 3-Hydoxy-Suberyl Coenzyme A -> CoA + H+ + 3-Hydoxy-Suberic Acid  (peroxisome)

378. Production of Sebacoyl Carnitine
   L-carnitine + Sebacoyl Coenzyme A <-> CoA + Sebacoyl Carnitine  (peroxisome)
   Genes: CROT
   Evidence: PMID 15060085, 18264800, 20560540

379. Thioesterification of Sebacoylcoa for Release into Cytosol
   H2O + Sebacoyl Coenzyme A -> CoA + H+ + Sebacicacid  (peroxisome)
   Genes: ACOT8
   Evidence: PMID 15007068, 18538142, 16141203

380. Formation of 3-Hydroxy-Sebacoyl Coa, EC 1.3.3.6, 4.2.1.17
   H2O + O2 + Sebacoyl Coenzyme A -> H2O2 + 3-Hydroxy-Sebacoyl Coenzyme A  (peroxisome)
   Genes: (EHHADH and ACOX1) or (ECH1 and ACOX1)
   Evidence: PMID 8295400, 14708889, 1444166

381. Formation of 3-Hydroxy-Sebacic Acid
   H2O + 3-Hydroxy-Sebacoyl Coenzyme A -> CoA + H+ + 3-Hydroxy-Sebacic Acid  (peroxisome)
   Evidence: PMID 8295400, 14708889, 1444166

382. Production of Dodecanedioyl Carnitine
   L-carnitine + Dodecanedioyl Coenzyme A <-> CoA + Dodecanedioyl Carnitine  (peroxisome)
   Genes: CROT
   Evidence: PMID 15060085, 18264800, 20560540

383. Fatty Acid Beta Oxidation (C17->C15), Mitochondrial
   CoA + FAD + H2O + heptadecanoyl-CoA + NAD+ -> acetyl-CoA + FADH2 + H+ + NADH + pentadecanoyl-CoA  (mitochondria)
   Genes: ACADVL and HADHA and HADHB
   Evidence: PMID 18391478

384. Beta Oxidation of Long Chain Fatty Acid (Odd Chain), EC 1.3.99.3
   6 CoA + 6 FAD + 6 H2O + 6 NAD+ + pentadecanoyl-CoA -> 6 acetyl-CoA + 6 FADH2 + 6 H+ + 6 NADH + propanoyl-CoA  (mitochondria)
   Genes: ACADM or ACADS
   Evidence: PMID 2565344 Closed in the default model.

385. Fatty Acid Beta Oxidation (C15->C13), Mitochondrial
   CoA + FAD + H2O + NAD+ + pentadecanoyl-CoA -> acetyl-CoA + FADH2 + H+ + NADH + Tridecanoyl Coenzyme A  (mitochondria)
   Genes: ACADVL and HADHA and HADHB
   Evidence: PMID 18391478

386. Fatty Acid Beta Oxidation (C13->C11), Mitochondrial
   CoA + FAD + H2O + NAD+ + Tridecanoyl Coenzyme A -> acetyl-CoA + FADH2 + H+ + NADH + Undecanoyl Coenzyme A  (mitochondria)
   Genes: ACADVL and HADHA and HADHB
   Evidence: PMID 18391478

387. Fatty Acid Beta Oxidation (C11->C9), Mitochondrial
   CoA + FAD + H2O + NAD+ + Undecanoyl Coenzyme A -> acetyl-CoA + FADH2 + H+ + NADH + Nonanoyl Coenzyme A  (mitochondria)
   Genes: ACADM and ECHS1 and HADH and ACAA2
   Evidence: PMID 18391478

388. Fatty Acid Beta Oxidation (C9->C7), Mitochondrial
   CoA + FAD + H2O + NAD+ + Nonanoyl Coenzyme A -> acetyl-CoA + FADH2 + H+ + NADH + Heptanoyl Coenzyme A  (mitochondria)
   Genes: ACADM and ECHS1 and HADH and ACAA2
   Evidence: PMID 18391478

389. Fatty Acid Beta Oxidation (C7->C5), Mitochondrial
   CoA + FAD + H2O + NAD+ + Heptanoyl Coenzyme A -> acetyl-CoA + FADH2 + H+ + NADH + Pentanoyl Coenzyme A  (mitochondria)
   Genes: ACADM and ECHS1 and HADH and ACAA2
   Evidence: PMID 18391478

390. Fatty Acid Beta Oxidation (C5->C3), Mitochondrial
   CoA + FAD + H2O + NAD+ + Pentanoyl Coenzyme A -> acetyl-CoA + FADH2 + H+ + NADH + propanoyl-CoA  (mitochondria)
   Genes: ACADS and ECHS1 and HADH and ACAA2
   Evidence: PMID 10200137

391. Fatty Acid Beta Oxidation (C18:2->C16:2), Mitochondrial
   CoA + FAD + H2O + linoleoyl-CoA + NAD+ -> acetyl-CoA + FADH2 + H+ + NADH + 7,10-Hexadecadienoyl Coenzyme A  (mitochondria)
   Genes: ACADVL and HADHA and HADHB

392. Fatty Acid Beta Oxidation (C16:2->C14:2), Mitochondrial
   CoA + FAD + H2O + NAD+ + 7,10-Hexadecadienoyl Coenzyme A -> acetyl-CoA + FADH2 + H+ + NADH + 5,8-Tetradecadienoyl Coenzyme A  (mitochondria)
   Genes: ACADVL and HADHA and HADHB
   Evidence: PMID 20195903, 20490924, 17143551

393. Fatty Acid Beta Oxidation (C18:2->C18:2Oh), Mitochondrial
   FAD + H2O + linoleoyl-CoA -> FADH2 + 3-Hydroxyoctadecadienoyl Coenzyme A  (mitochondria)
   Genes: ACADVL and HADHA
   Evidence: PMID 9510849

394. Transport of 3-Hydroxyoctadecadienoyl Coenzyme A from Mitochondria into Cytosol
   3-Hydroxyoctadecadienoyl Coenzyme A [mitochondria] <-> 3-Hydroxyoctadecadienoyl Coenzyme A [cytosol]
   Genes: DBI
   Evidence: PMID 20511713, 11859412, 16908521, 8001684

395. Fatty Acid Beta Oxidation (C22:5->C22:6), Mitochondrial
   (4Z,7Z,10Z,13Z,16Z)-docosapentaenoyl-CoA + FAD -> FADH2 + 2,4,7,10,13,16-Docosahexenoyl Coenzyme A  (mitochondria)
   Genes: ACADVL
   Evidence: PMID 17374501

396. Fatty Acid Beta Oxidation (C22:6->C22:5), Mitochondrial
   H+ + NADPH + 2,4,7,10,13,16-Docosahexenoyl Coenzyme A -> NADP+ + 3,7,10,13,16-Docosapentenoyl Coenzyme A  (mitochondria)
   Genes: DECR1
   Evidence: PMID 7818482

397. Isomerization (C22:5), Mitochondrial
   3,7,10,13,16-Docosapentenoyl Coenzyme A -> 2,7,10,13,16-Docosapentenoyl Coenzyme A  (mitochondria)
   Genes: ECI1
   Evidence: PMID 15351645

398. Fatty Acid Beta Oxidation (C22:5->C20:4), Mitochondrial
   CoA + H2O + NAD+ + 2,7,10,13,16-Docosapentenoyl Coenzyme A -> acetyl-CoA + H+ + NADH + 5,8,11,14-Eicosatetraenoyl Coenzyme A  (mitochondria)
   Genes: HADHA and HADHB
   Evidence: PMID 20195903, 20490924, 17143551

399. Fatty Acid Beta Oxidation (C20:4->C18:4), Mitochondrial
   CoA + FAD + H2O + NAD+ + 5,8,11,14-Eicosatetraenoyl Coenzyme A -> acetyl-CoA + FADH2 + H+ + NADH + 3,6,9,12-Octadecatetraenoyl Coenzyme A  (mitochondria)
   Genes: ACADVL and HADHA and HADHB
   Evidence: PMID 20195903, 20490924, 17143551

400. Isomerization of (C18:4), Mitochondrial
   3,6,9,12-Octadecatetraenoyl Coenzyme A -> 2,6,9,12-Octadecatetraenoyl Coenzyme A  (mitochondria)
   Genes: ECI1
   Evidence: PMID 15351645

401. Fatty Acid Beta Oxidation (C18:4->C16:3), Mitochondrial
   CoA + H2O + NAD+ + 2,6,9,12-Octadecatetraenoyl Coenzyme A -> acetyl-CoA + H+ + NADH + 4,7,10-Hexadecatrienoyl Coenzyme A  (mitochondria)
   Genes: HADHA and HADHB
   Evidence: PMID 20195903, 20490924, 17143551

402. Fatty Acid Beta Oxidation (C22:6->C22:7), Mitochondrial
   (4Z,7Z,10Z,13Z,16Z,19Z)-docosahexaenoyl-CoA + FAD -> FADH2 + 2,4,7,10,13,16,19-Docosaheptenoyl Coenzyme A  (mitochondria)
   Genes: ACADVL
   Evidence: PMID 17374501

403. Fatty Acid Beta Oxidation (C22:7->C22:6), Mitochondrial
   H+ + NADPH + 2,4,7,10,13,16,19-Docosaheptenoyl Coenzyme A -> NADP+ + 3,7,10,13,16,19-Docosahexenoyl Coenzyme A  (mitochondria)
   Genes: DECR1
   Evidence: PMID 7818482

404. Isomerization (C22:6), Mitochondrial
   3,7,10,13,16,19-Docosahexenoyl Coenzyme A -> 2,7,10,13,16,19-Docosahexenoyl Coenzyme A  (mitochondria)
   Genes: ECI1
   Evidence: PMID 15351645

405. Fatty Acid Beta Oxidation (C22:6->C20:5), Mitochondrial
   CoA + H2O + NAD+ + 2,7,10,13,16,19-Docosahexenoyl Coenzyme A -> acetyl-CoA + H+ + NADH + 5,8,11,14,17-Eicosapentenoyl Coenzyme A  (mitochondria)
   Genes: ACADVL and HADHA and HADHB
   Evidence: PMID 20195903, 20490924, 17143551

406. Fatty Acid Beta Oxidation (C20:5->C18:5), Mitochondrial
   CoA + FAD + H2O + NAD+ + 5,8,11,14,17-Eicosapentenoyl Coenzyme A -> acetyl-CoA + FADH2 + H+ + NADH + 3,6,9,12,15-Octadecapentenoyl Coenzyme A  (mitochondria)
   Genes: ACADVL and HADHA and HADHB
   Evidence: PMID 20195903, 20490924, 17143551

407. Isomerization (C18:5), Mitochondrial
   3,6,9,12,15-Octadecapentenoyl Coenzyme A -> 2,6,9,12,15-Octadecapentenoyl Coenzyme A  (mitochondria)
   Genes: ECI1
   Evidence: PMID 15351645

408. Fatty Acid Beta Oxidation (C18:5->C16:4), Mitochondrial
   CoA + H2O + NAD+ + 2,6,9,12,15-Octadecapentenoyl Coenzyme A -> acetyl-CoA + H+ + NADH + 4,7,10,13-Hexadecatetraenoyl Coenzyme A  (mitochondria)
   Genes: ACADVL and HADHA and HADHB
   Evidence: PMID 20195903, 20490924, 17143551

409. Hydrolysis of 5, 8, 11, 14, 17-Eicosapentenoylcoa to 5, 8, 11, 14, 17-Eicosapentenoic Acid, EC 3.1.2.2
   H2O + 5,8,11,14,17-Eicosapentenoyl Coenzyme A -> CoA + H+ + 5,8,11,14,17-Eicosapentenoic Acid  (mitochondria)
   Genes: ACOT7 or ACOT8 or ACOT13 or ACOT2
   Evidence: PMID 11755680 Closed in the default model.

410. Fatty Acid Beta Oxidation (C24:1->C22:1), Peroxisomal
   (15Z)-tetracosenoyl-CoA + CoA + H2O + NAD+ + O2 -> acetyl-CoA + H+ + H2O2 + NADH + 13-Docosenoyl Coenzyme A  (peroxisome)
   Genes: ACAA1 and EHHADH and HSD17B4 and ACOX1
   Evidence: PMID 20626744 Closed in the default model.

411. Fatty Acid Beta Oxidation (C22:1->C20:1), Peroxisomal
   CoA + H2O + NAD+ + O2 + 13-Docosenoyl Coenzyme A -> acetyl-CoA + H+ + H2O2 + NADH + 11-Eicosenoyl Coenzyme A  (peroxisome)
   Genes: ACAA1 and EHHADH and HSD17B4 and ACOX1
   Evidence: PMID 20626744

412. Fatty Acid Beta Xoidation (C20:1->C18:1), Peroxisomal
   CoA + H2O + NAD+ + O2 + 11-Eicosenoyl Coenzyme A -> acetyl-CoA + H+ + H2O2 + NADH + 9-Octadecenoyl Coenzyme A  (peroxisome)
   Genes: ACAA1 and EHHADH and HSD17B4 and ACOX1
   Evidence: PMID 20626744, 3821403

413. Fatty Acid Beta Xoidation (C18:1->C16:1), Peroxisomal
   CoA + H2O + NAD+ + O2 + 9-Octadecenoyl Coenzyme A -> acetyl-CoA + H+ + H2O2 + NADH + 7-Hexadecenoyl Coenzyme A  (peroxisome)
   Genes: ACAA1 and EHHADH and HSD17B4 and ACOX1
   Evidence: PMID 10709653, 11296696, 11330072, 16766224, 3821403

414. Fatty Acid Beta Xoidation (C16:1->C14:1), Peroxisomal
   CoA + H2O + NAD+ + O2 + 7-Hexadecenoyl Coenzyme A -> acetyl-CoA + H+ + H2O2 + NADH + 5-Tetradecenoyl Coenzyme A  (peroxisome)
   Genes: ACAA1 and EHHADH and HSD17B4 and ACOX1
   Evidence: PMID 10709653, 11296696, 11330072, 16766224

415. Fatty Acid Beta Xoidation (C14:1->C12:1), Peroxisomal
   CoA + H2O + NAD+ + O2 + 5-Tetradecenoyl Coenzyme A -> (3Z)-dodecenoyl-CoA + acetyl-CoA + H+ + H2O2 + NADH  (peroxisome)
   Genes: ACAA1 and EHHADH and HSD17B4 and ACOX1
   Evidence: PMID 10709653, 11296696, 11330072, 16766224

416. Fatty Acid Beta Oxidation (C5->C5Oh), Mitochondrial
   3-methylcrotonyl-CoA + H2O -> 3-Hydroxyisovaleryl Coenzyme A  (mitochondria)
   Evidence: PMID 8582058

417. Transport of 3-Hydroxyisovalerylcoa from Mitochondria into the Cytosol
   3-Hydroxyisovaleryl Coenzyme A [mitochondria] <-> 3-Hydroxyisovaleryl Coenzyme A [cytosol]
   Genes: DBI
   Evidence: PMID 20511713, 11859412, 16908521, 8001684

418. Fatty Acid Beta Oxidation Trans (C18:2->C16:2), Mitochondrial
   (6Z,9Z)-octadecadienoyl-CoA + CoA + FAD + H2O + NAD+ -> acetyl-CoA + FADH2 + H+ + NADH + Trans7,10-Hexadecadienoyl Coenzyme A  (mitochondria)
   Genes: ACADVL and HADHA and HADHB
   Evidence: PMID 20195903, 20490924, 17143551

419. Fatty Acid Beta Oxidation (C16:2->C16:2Oh), Mitochondrial
   FAD + H2O + Trans7,10-Hexadecadienoyl Coenzyme A -> FADH2 + 3-Hydroxy Trans7,10-Hexadecadienoyl Coenzyme A  (mitochondria)
   Genes: ACADVL and HADHA
   Evidence: PMID 21281499

420. Transport of 3-Hydroxy Trans7, 10-Hexadecadienoylcoa from Mitochondria into Cytosol
   3-Hydroxy Trans7,10-Hexadecadienoyl Coenzyme A [mitochondria] <-> 3-Hydroxy Trans7,10-Hexadecadienoyl Coenzyme A [cytosol]
   Genes: DBI
   Evidence: PMID 20511713, 11859412, 16908521, 8001684

421. Fatty Acid Beta Oxidation Trans (C16:2->C14:2), Mitochondrial
   CoA + FAD + H2O + NAD+ + Trans7,10-Hexadecadienoyl Coenzyme A -> acetyl-CoA + FADH2 + H+ + NADH + Trans5,8Tetradecadienoyl Coenzyme A  (mitochondria)
   Genes: ACADVL and HADHA and HADHB
   Evidence: PMID 20195903, 20490924, 17143551

422. Fatty Acid Beta Oxidation (C14:2->C14:2Oh), Mitochondrial
   FAD + H2O + Trans5,8Tetradecadienoyl Coenzyme A -> FADH2 + 3-Hydroxy Trans5,8Tetradecadienoyl Coenzyme A  (mitochondria)
   Genes: ACADVL and HADHA
   Evidence: PMID 21281499

423. Transport of 3-Hydroxytetradeca Dienoyl Coenzyme A from Mitochondria into Cytosol
   3-Hydroxy Trans5,8Tetradecadienoyl Coenzyme A [mitochondria] <-> 3-Hydroxy Trans5,8Tetradecadienoyl Coenzyme A [cytosol]
   Genes: DBI
   Evidence: PMID 20511713, 11859412, 16908521, 8001684

424. Fatty Acid Beta Oxidation Trans (C14:2->C12:2), Mitochondrial
   CoA + FAD + H2O + NAD+ + Trans5,8Tetradecadienoyl Coenzyme A -> acetyl-CoA + FADH2 + H+ + NADH + Trans3,6Dodecadienoyl Coenzyme A  (mitochondria)
   Genes: ACADVL and HADHA and HADHB
   Evidence: PMID 20195903, 20490924, 17143551

425. Isomerization Trans (C12:2), Mitochondrial
   Trans3,6Dodecadienoyl Coenzyme A -> Trans2,6Dodecadienoyl Coenzyme A  (mitochondria)
   Genes: ECI1
   Evidence: PMID 15351645

426. Fatty Acid Beta Oxidation Trans (C12:2->C10:1), Mitochondrial
   CoA + H2O + NAD+ + Trans2,6Dodecadienoyl Coenzyme A -> acetyl-CoA + H+ + NADH + Trans4Decenoyl Coenzyme A  (mitochondria)
   Genes: ECHS1 and HADH and ACAA2
   Evidence: PMID 20195903, 20490924, 17143551

427. Fatty Acid Beta Oxidation Trans (C10:1->C10:2), Mitochondrial
   FAD + Trans4Decenoyl Coenzyme A -> FADH2 + Cis2Trans4Decadienoyl Coenzyme A  (mitochondria)
   Genes: ACADM
   Evidence: PMID 15337167

428. Fatty Acid Beta Oxidation Trans (C10:2->C10:1), Mitochondrial
   H+ + NADPH + Cis2Trans4Decadienoyl Coenzyme A -> NADP+ + trans-3-decenoyl-CoA  (mitochondria)
   Genes: DECR1
   Evidence: PMID 7818482

429. Hydrolysis of Trans7, 10-Hexadecadienoylcoa to 7Z, 10Z-Hexadecadienoic Acid, EC 3.1.2.2
   H2O + Trans7,10-Hexadecadienoyl Coenzyme A -> CoA + H+ + 7Z,10Z-Hexadecadienoic Acid  (mitochondria)
   Genes: ACOT7 or ACOT8 or ACOT13 or ACOT2
   Evidence: PMID 11755680 Closed in the default model.

430. Transport of Glutaryl Coenzyme A from Mitochondria into Cytosol
   glutaryl-CoA [mitochondria] <-> glutaryl-CoA [cytosol]
   Genes: DBI
   Evidence: PMID 20511713, 11859412, 16908521, 8001684

431. Transport of Isovaleryl Coenzyme A from Mitochondria into Cytosol
   isovaleryl-CoA [mitochondria] -> isovaleryl-CoA [cytosol]
   Genes: DBI
   Evidence: PMID 20511713, 11859412, 16908521, 8001684

432. Uptake of Vaccenic Acid
   ATP [cytosol] + cis-vaccenic acid [extracellular] + CoA [cytosol] -> AMP [cytosol] + PPi [cytosol] + 11-Octadecenoyl Coenzyme A [cytosol]
   Genes: SLC27A5 or SLC27A6 or SLC27A1 or SLC27A2 or SLC27A3 or SLC27A4
   Evidence: PMID 16868315, 17901542, 16357361, 17495600 Closed in the default model.

433. Transport of 3-Hydroxy-Octadecenoyl Carnitine into Extra Cellular Space
   3-Hydroxy-Octadecenoyl Carnitine [cytosol] -> 3-Hydroxy-Octadecenoyl Carnitine [extracellular]
   Evidence: PMID 19720082 Closed in the default model.

434. Activation of Succinate
   ATP + CoA + succinate -> AMP + PPi + succinyl-CoA  (cytosol)
   Evidence: PMID 16103133

435. Transport of Myristoyl Carnitine into Extra Cellular Space
   tetradecenoylcarnitine(5) [cytosol] -> tetradecenoylcarnitine(5) [extracellular]
   Evidence: PMID 19720082 Closed in the default model.

436. Transport of Tetradecenoyl Carnitine into Extra Cellular Space
   Tetradecenoyl Carnitine [cytosol] -> Tetradecenoyl Carnitine [extracellular]
   Evidence: PMID 19720082 Closed in the default model.

437. Acylcoa Hydrolase, Cis, Cis-11, 14-Eicosadienoyl Coenzyme A, EC 3.1.2.2
   (11Z,14Z)-eicosadienoyl-CoA + H2O -> CoA + H+ + Cis,Cis-11,14-Eicosadienoic Acid  (cytosol)

438. Acylcoa Hydrolase, Cytosolic, EC 3.1.2.2
   H2O + hexanoyl-CoA -> CoA + H+ + Hexanoate (N-C6:0)  (cytosol) Closed in the default model.

439. Hydrolysis of Tetradecadienoyl Coenzyme A to Cis-5, 8-Tetradecadienoic Acid, EC 3.1.2.2
   H2O + Tetradecadienoyl Coenzyme A -> CoA + H+ + Cia-5,8, Tetradecadienoic Acid  (cytosol) Closed in the default model.

440. Hydrolysis of Fatty Acyl Coenzyme A (14:1)
   H2O + Tetradecenoyl Coenzyme A (N-C14:1) -> (9E)-tetradecenoic acid + CoA + H+  (cytosol)
   Genes: ACOT1 Closed in the default model.

441. Formation of Hexanoic Acid
   H2O + hexanoyl-CoA -> CoA + H+ + hexanoic acid  (cytosol)
   Evidence: PMID 8371066 Closed in the default model.

442. Formation of 5-Hydroxy-Hexanoate
   H+ + hexanoic acid + NADPH + O2 -> H2O + NADP+ + 5-Hydroxyhexanoic Acid  (cytosol)
   Evidence: PMID 8371066 Closed in the default model.

443. Formation of 7-Hydroxy-Octanoate
   H+ + NADPH + O2 + octanoic acid -> H2O + NADP+ + 7-Hydroxy-Octanoate  (cytosol)
   Evidence: PMID 8799296, 2094705 Closed in the default model.

444. Formation of Ethylmalonyl Coa
   butyryl-CoA + CO2 -> H+ + Ethylmalonyl Coenzyme A  (cytosol)
   Evidence: PMID 500826, 8283379, 22133302, 8725270 Closed in the default model.

445. Formation of Ethylmalonic Acid
   H2O + Ethylmalonyl Coenzyme A -> CoA + H+ + Ethylmalonic Acid  (cytosol)
   Evidence: PMID 500826, 8283379, 22133302, 8725270 Closed in the default model.

446. Formation of Methyl-Succinyl Coa, EC 1.1.1.27
   Ethylmalonyl Coenzyme A -> Methyl-Succinyl Coenzyme A  (cytosol)
   Evidence: PMID 8799296, 2094705 Closed in the default model.

447. Formation of Methyl-Succinate
   H2O + Methyl-Succinyl Coenzyme A -> CoA + H+ + Methyl-Succinate  (cytosol)
   Evidence: PMID 8799296, 2094705 Closed in the default model.

448. Dehydrogenation of Heptadecanoyl Coa, EC 1.3.8.8
   FAD + heptadecanoyl-CoA -> FADH2 + Trans-Delta-2-Heptadecanoyl Coenzyme A  (mitochondria)
   Genes: ACADL Closed in the default model.

449. Hydrolysis of Heptadecenoyl Coa, EC 3.1.2.2
   H2O + Trans-Delta-2-Heptadecanoyl Coenzyme A -> CoA + H+ + Trans-Delta-2-Heptadecanoic Acid  (mitochondria)
   Genes: ACOT7 or ACOT8 or ACOT13 or ACOT2
   Evidence: PMID 11755680 Closed in the default model.

450. Hydrolysis of Trans, Cis, Cis-2, 11, 14-Eicosatrienoyl Coenzyme A to Trans, Cis, Cis-2, 11, 14-Eicosatrienoic Acid, EC 3.1.2.2
   H2O + trans,cis,cis-2,11,14-eicosatrienoyl-CoA -> CoA + H+ + Trans,Cis,Cis-2,11,14-Eicosatrienoic Acid  (cytosol)
   Genes: ACOT7 or ACOT13 or ACOT11 or ACOT1
   Evidence: PMID 11755680 Closed in the default model.

451. Electron Transfer Flavoprotein
   FADH2 + Electron Transfer Flavoprotein Oxidized -> FAD + Electron Transfer Flavoprotein Reduced  (mitochondria)
   Genes: ETFB and ETFA
   Evidence: PMID 3170610, 7601336

452. Electron Transfer Flavoprotein-Ubiquinone Oxidoreductase, EC 1.5.5.1
   ubiquinone + Electron Transfer Flavoprotein Reduced -> ubiquinol + Electron Transfer Flavoprotein Oxidized  (mitochondria)
   Genes: ETFDH
   Evidence: PMID 10444348, 12049629

453. Peroxisomal Acyl Coenzyme A Thioesterase
   H2O + phytanoyl-CoA -> CoA + H+ + Phytanate  (peroxisome)
   Genes: ACOT2
   Evidence: PMID 10944470

454. Fatty Acid Activation (C16Br), Peroxisomal
   ATP + CoA + Phytanate -> AMP + phytanoyl-CoA + PPi  (peroxisome)
   Genes: SLC27A2
   Evidence: PMID 11591435

Boundary reactions, extracellular, both ways: Cis,Cis-11,14-Eicosadienoic Acid.